Path2Models BMID000000142753: Glycerophospholipid metabolism
Organism: Bdellovibrio exovorus JSS
12 reactions and 14 genes.
The model assigns no subsystems; reactions are grouped by the KEGG pathway of their KEGG reaction, so a group may be only a fragment of its pathway. Arrows are two-way because the pipeline did not curate directions.

- H(+) + CMP + 3-sn-phosphatidyl-L-serine ⇌ a CDP-diacylglycerol + L-serine in the intracellular. CDP-diacylglycerol:L-serine 3-phosphatidyltransferase (EC 2.7.8.8), encoded by A11Q_542.
- H(+) + diphosphate(3-) + a CDP-diacylglycerol ⇌ H(+) + a 1,2-diacylglycerol-3-phosphate + CTP(3-) in the intracellular. CTP:phosphatidate cytidyltransferase (EC 2.7.7.41), encoded by A11Q_131 or A11Q_1845.
- a 1,2-diacylglycerol-3-phosphate + CoA ⇌ 1-acyl-sn-glycerol 3-phosphate + acyl-CoA in the intracellular. acyl-CoA:1-acyl-sn-glycerol-3-phosphate 2-O-acyltransferase (EC 2.3.1.51), encoded by A11Q_1093 or A11Q_1846 or A11Q_2176 or A11Q_573.
- H(+) + CMP + 3-(3-sn-phosphatidyl)-sn-glycerol 1-phosphate ⇌ a CDP-diacylglycerol + sn-glycerol 3-phosphate(2-) in the intracellular. CDP-diacylglycerol:sn-glycerol-3-phosphate 3-phosphatidyltransferase (EC 2.7.8.5), encoded by A11Q_1381.
- H(+) + CMP + a cardiolipin ⇌ a CDP-diacylglycerol + sn-glycerol 3-phosphate(2-) in the intracellular. CDP-diacylglycerol:phosphatidylglycerol 3-phosphatidyltransferase (EC 2.7.8.-, 2.7.8.5), encoded by A11Q_355.
- H2O + sn-glycero-3-phosphoethanolamine zwitterion ⇌ H(+) + ethanolamine + sn-glycerol 3-phosphate(2-) in the intracellular. sn-Glycero-3-phosphoethanolamine glycerophosphohydrolase (EC 3.1.4.2, 3.1.4.46), encoded by A11Q_1407 or A11Q_2444.
- ethanolamine + 3-sn-phosphatidyl-L-serine ⇌ sn-glycero-3-phosphoethanolamine zwitterion + L-serine in the intracellular. L-1-phosphatidylethanolamine:L-serine phosphatidyltransferase (EC 2.7.8.29), encoded by A11Q_1101.
- H(+) + 3-sn-phosphatidyl-L-serine ⇌ CO(2) + sn-glycero-3-phosphoethanolamine zwitterion in the intracellular. Phsophatidyl-L-serine carboxy-lyase (EC 4.1.1.65), encoded by A11Q_1101.
- H(+) + sn-glycerol 3-phosphate(2-) + FAD ⇌ H(+) + FADH2 + glycerone phosphate in the intracellular. sn-Glycerol-3-phosphate:(acceptor) 2-oxidoreductase (EC 1.1.5.3, 1.1.99.5), encoded by A11Q_2296.
- H2O + 3-(3-sn-phosphatidyl)-sn-glycerol 1-phosphate ⇌ sn-glycerol 3-phosphate(2-) + phosphate in the intracellular. Phosphatidylglycerophosphate phosphohydrolase (EC 3.1.3.27), encoded by A11Q_554.
- H2O + L-alpha-glycerophosphocholine ⇌ H(+) + sn-glycerol 3-phosphate(2-) + choline in the intracellular. sn-Glycero-3-phosphocholine glycerophosphohydrolase (EC 3.1.4.2, 3.1.4.46), encoded by A11Q_1407 or A11Q_2444.
- alditol + a cardiolipin ⇌ 2 sn-glycerol 3-phosphate(2-) in the intracellular. R07390 (EC 2.7.8.-), encoded by A11Q_355.

Genes: A11Q_542, A11Q_1093, A11Q_1846, A11Q_2176, A11Q_573, A11Q_1407, A11Q_2444, A11Q_2296, A11Q_554, A11Q_131, A11Q_1845, A11Q_1101, A11Q_1381, A11Q_355